One subsystem of m9-EX_pyr_e:5.0-EX_ura_e:6.67Context_Model (extrevaro/e-merlin), a genome-scale metabolic model of Escherichia coli str. K-12 substr. MG1655: 148 reactions and 134 genes.
The model file names no subsystems; reactions are grouped by the subsystem or pathway that their identifiers have in BiGG, VMH, KEGG or MetaCyc, so a group may be only a fragment of its pathway.

1. Acyl-carrier protein synthase, EC 2.7.8.7
   Apoprotein + Coenzyme A -> Acyl carrier protein + H+ + Adenosine 3',5'-bisphosphate  (cytosol)
   Genes: acpS or acpT

2. 4-amino-4-deoxychorismate synthase, EC 2.6.1.85
   Chorismate + L-Glutamine -> 4-amino-4-deoxychorismate + L-Glutamate  (cytosol)
   Genes: pabB and pabA

3. 4-aminobenzoate synthase, EC 4.1.3.38
   4-amino-4-deoxychorismate -> 4-Aminobenzoate + H+ + Pyruvate  (cytosol)
   Genes: pabC

4. Dihydropteroate synthase, EC 2.5.1.15
   6-hydroxymethyl-dihydropterin pyrophosphate + 4-Aminobenzoate -> Dihydropteroate + Diphosphate  (cytosol)
   Genes: folP

5. Dihydrofolate synthase, EC 6.3.2.12, 6.3.2.17
   ATP C10H12N5O13P3 + Dihydropteroate + L-Glutamate -> ADP C10H12N5O10P2 + 7,8-Dihydrofolate + H+ + Phosphate  (cytosol)
   Genes: folC

6. Dihydrofolate reductase, EC 1.5.1.3
   7,8-Dihydrofolate + H+ + Nicotinamide adenine dinucleotide phosphate - reduced <-> Nicotinamide adenine dinucleotide phosphate + 5,6,7,8-Tetrahydrofolate  (cytosol)
   Genes: folA or folM

7. 1-deoxy-D-xylulose 5-phosphate synthase, EC 2.2.1.7
   Glyceraldehyde 3-phosphate + H+ + Pyruvate -> CO2 + 1-deoxy-D-xylulose 5-phosphate  (cytosol)
   Genes: dxs

8. 1-deoxy-D-xylulose reductoisomerase, EC 1.1.1.267
   1-deoxy-D-xylulose 5-phosphate + H+ + Nicotinamide adenine dinucleotide phosphate - reduced -> 2-C-methyl-D-erythritol 4-phosphate + Nicotinamide adenine dinucleotide phosphate  (cytosol)
   Genes: dxr

9. 2-C-methyl-D-erythritol 4-phosphate cytidylyltransferase, EC 2.7.7.60
   2-C-methyl-D-erythritol 4-phosphate + CTP C9H12N3O14P3 + H+ -> 4-(cytidine 5'-diphospho)-2-C-methyl-D-erythritol + Diphosphate  (cytosol)
   Genes: ispD

10. 4-(cytidine 5'-diphospho)-2-C-methyl-D-erythritol kinase, EC 2.7.1.148
   4-(cytidine 5'-diphospho)-2-C-methyl-D-erythritol + ATP C10H12N5O13P3 -> ADP C10H12N5O10P2 + 2-phospho-4-(cytidine 5'-diphospho)-2-C-methyl-D-erythritol + H+  (cytosol)
   Genes: ispE

11. 2-C-methyl-D-erythritol 2,4-cyclodiphosphate synthase, EC 4.6.1.12
   2-phospho-4-(cytidine 5'-diphospho)-2-C-methyl-D-erythritol -> 2-C-methyl-D-erythritol 2,4-cyclodiphosphate + CMP C9H12N3O8P  (cytosol)
   Genes: ispF

12. 2C-methyl-D-erythritol 2,4 cyclodiphosphate dehydratase
   2-C-methyl-D-erythritol 2,4-cyclodiphosphate + 2 Flavodoxin reduced + H+ -> 2 Flavodoxin semi oxidized + 1-hydroxy-2-methyl-2-(E)-butenyl 4-diphosphate + H2O  (cytosol)
   Genes: (fldA and ispG) or (ispG and fldB)

13. 1-hydroxy-2-methyl-2-(E)-butenyl 4-diphosphate reductase (dmpp), EC 1.17.1.2
   H+ + 1-hydroxy-2-methyl-2-(E)-butenyl 4-diphosphate + Nicotinamide adenine dinucleotide - reduced -> Dimethylallyl diphosphate + H2O + Nicotinamide adenine dinucleotide  (cytosol)
   Genes: ispH

14. Dimethylallyltranstransferase, EC 2.5.1.1
   Dimethylallyl diphosphate + Isopentenyl diphosphate -> Geranyl diphosphate + Diphosphate  (cytosol)
   Genes: ispA

15. Geranyltranstransferase, EC 2.5.1.10
   Geranyl diphosphate + Isopentenyl diphosphate -> Farnesyl diphosphate + Diphosphate  (cytosol)
   Genes: ispA

16. Heme O synthase, EC 2.5.1.-
   Farnesyl diphosphate + H2O + Protoheme C34H30FeN4O4 -> Heme O C49H56FeN4O5 + Diphosphate  (cytosol)
   Genes: cyoE

17. Octaprenyl pyrophosphate synthase, EC 2.5.1.90
   Farnesyl diphosphate + 5 Isopentenyl diphosphate -> All-trans-Octaprenyl diphosphate + 5 Diphosphate  (cytosol)
   Genes: ispB

18. 1,4-dihydroxy-2-naphthoate octaprenyltransferase, EC 2.5.1.74
   1,4-Dihydroxy-2-naphthoate + All-trans-Octaprenyl diphosphate + H+ -> 2-Demethylmenaquinol 8 + CO2 + Diphosphate  (cytosol)
   Genes: menA

19. S-adenosylmethione:2-demthylmenaquinole methyltransferase (menaquinone 8), EC 2.1.1.163
   2-Demethylmenaquinol 8 + S-Adenosyl-L-methionine -> S-Adenosyl-L-homocysteine + H+ + Menaquinol 8  (cytosol)
   Genes: ubiE

20. Hydroxybenzoate octaprenyltransferase, EC 2.5.1.39
   4-Hydroxybenzoate + All-trans-Octaprenyl diphosphate -> 3-Octaprenyl-4-hydroxybenzoate + Diphosphate  (cytosol)
   Genes: ubiA

21. Octaprenyl-hydroxybenzoate decarboxylase, EC 4.1.1.98
   3-Octaprenyl-4-hydroxybenzoate + H+ -> 2-Octaprenylphenol + CO2  (cytosol)
   Genes: ubiX and ubiD

22. 2-Octaprenylphenol hydroxylase (anaerobic)
   2-Octaprenylphenol + 2 ATP C10H12N5O13P3 + 3 H2O + Nicotinamide adenine dinucleotide -> 2 ADP C10H12N5O10P2 + 2-Octaprenyl-6-hydroxyphenol + 3 H+ + Nicotinamide adenine dinucleotide - reduced + 2 Phosphate  (cytosol)

23. 2-octaprenyl-6-hydroxyphenol methylase, EC 2.1.1.222
   2-Octaprenyl-6-hydroxyphenol + S-Adenosyl-L-methionine -> S-Adenosyl-L-homocysteine + 2-Octaprenyl-6-methoxyphenol + H+  (cytosol)
   Genes: ubiG

24. 2-octaprenyl-6-methoxyphenol hydroxylase (anaerobic)
   2-Octaprenyl-6-methoxyphenol + 2 ATP C10H12N5O13P3 + 3 H2O + Nicotinamide adenine dinucleotide -> 2 ADP C10H12N5O10P2 + 2-Octaprenyl-6-methoxy-1,4-benzoquinol + 3 H+ + Nicotinamide adenine dinucleotide - reduced + 2 Phosphate  (cytosol)

25. 2-Octaprenyl-6-methoxy-benzoquinol methylase, EC 2.1.1.201
   2-Octaprenyl-6-methoxy-1,4-benzoquinol + S-Adenosyl-L-methionine -> S-Adenosyl-L-homocysteine + 2-Octaprenyl-3-methyl-6-methoxy- 1,4-benzoquinol + H+  (cytosol)
   Genes: ubiE

26. 2-Octaprenyl-3-methyl-6-methoxy-1,4-benzoquinol hydroxylase (anaerobic)
   2-Octaprenyl-3-methyl-6-methoxy- 1,4-benzoquinol + 2 ATP C10H12N5O13P3 + 3 H2O + Nicotinamide adenine dinucleotide -> 2 ADP C10H12N5O10P2 + 2-Octaprenyl-3-methyl-5-hydroxy-6-methoxy-1,4-benzoquinol + 3 H+ + Nicotinamide adenine dinucleotide - reduced + 2 Phosphate  (cytosol)

27. 3-Dimethylubiquinonol 3-methyltransferase, EC 2.1.1.64
   2-Octaprenyl-3-methyl-5-hydroxy-6-methoxy-1,4-benzoquinol + S-Adenosyl-L-methionine -> S-Adenosyl-L-homocysteine + H+ + Ubiquinol-8  (cytosol)
   Genes: ubiG

28. Undecaprenyl diphosphate synthase, EC 2.5.1, 2.5.1.31, 2.5.1.
   Farnesyl diphosphate + 8 Isopentenyl diphosphate -> 8 Diphosphate + Undecaprenyl diphosphate  (cytosol)
   Genes: ispU

29. 1-hydroxy-2-methyl-2-(E)-butenyl 4-diphosphate reductase (ipdp), EC 1.17.1.2
   H+ + 1-hydroxy-2-methyl-2-(E)-butenyl 4-diphosphate + Nicotinamide adenine dinucleotide - reduced -> H2O + Nicotinamide adenine dinucleotide + Isopentenyl diphosphate  (cytosol)
   Genes: ispH

30. Pyridoxine 5'-phosphate synthase
   1-deoxy-D-xylulose 5-phosphate + Nicotinamide adenine dinucleotide + O-Phospho-4-hydroxy-L-threonine -> CO2 + H+ + 2 H2O + Pyridoxine 5'-phosphate + Nicotinamide adenine dinucleotide - reduced + Phosphate  (cytosol)
   Genes: pdxA and pdxJ

31. Pyridoxine 5'-phosphate oxidase (anaerboic
   Pyridoxine 5'-phosphate + Nicotinamide adenine dinucleotide -> H+ + Nicotinamide adenine dinucleotide - reduced + Pyridoxal 5'-phosphate  (cytosol)

32. Glutamyl-tRNA synthetase, EC 6.1.1, 6.1.1.17, 6.1.1.24
   ATP C10H12N5O13P3 + L-Glutamate + TRNA (Glu) -> AMP C10H12N5O7P + L-Glutamyl-tRNA(Glu) + Diphosphate  (cytosol)
   Genes: gltX

33. Glutamyl-tRNA reductase, EC 1.2.1.70
   L-Glutamyl-tRNA(Glu) + H+ + Nicotinamide adenine dinucleotide phosphate - reduced -> L-Glutamate 1-semialdehyde + Nicotinamide adenine dinucleotide phosphate + TRNA (Glu)  (cytosol)
   Genes: hemA

34. Glutamate-1-semialdehyde aminotransferase, EC 5.4.3.8
   L-Glutamate 1-semialdehyde <-> 5-Amino-4-oxopentanoate  (cytosol)
   Genes: hemL

35. Porphobilinogen synthase, EC 4.2.1.24
   2 5-Amino-4-oxopentanoate -> H+ + 2 H2O + Porphobilinogen  (cytosol)
   Genes: hemB

36. Hydroxymethylbilane synthase, EC 2.5.1.61, 4.3.1.8
   H2O + 4 Porphobilinogen -> Hydroxymethylbilane + 4 Ammonium  (cytosol)
   Genes: hemC

37. Uroporphyrinogen-III synthase, EC 4.2.1.75
   Hydroxymethylbilane -> H2O + Uroporphyrinogen III  (cytosol)
   Genes: hemD

38. Uroporphyrinogen methyltransferase, EC 2.1.1.107
   2 S-Adenosyl-L-methionine + Uroporphyrinogen III -> 2 S-Adenosyl-L-homocysteine + Dihydrosirohydrochlorin + H+  (cytosol)
   Genes: cysG or hemX

39. Sirohydrochlorin dehydrogenase (NAD), EC 1.3.1.76
   Dihydrosirohydrochlorin + Nicotinamide adenine dinucleotide -> H+ + Nicotinamide adenine dinucleotide - reduced + Sirohydrochlorin  (cytosol)
   Genes: cysG

40. Sirohydrochlorin ferrochelatase, EC 4.99.1.4
   Fe2+ + Sirohydrochlorin -> 3 H+ + Siroheme C42H36FeN4O16  (cytosol)
   Genes: cysG

41. Uroporphyrinogen decarboxylase (uroporphyrinogen III), EC 4.1.1.37
   4 H+ + Uroporphyrinogen III -> 4 CO2 + Coproporphyrinogen III  (cytosol)
   Genes: hemE

42. Oxygen Independent coproporphyrinogen-III oxidase, EC 1.3.98.3, 1.3.99.22
   2 S-Adenosyl-L-methionine + Coproporphyrinogen III -> 2 5'-Deoxyadenosine + 2 CO2 + 2 L-Methionine + Protoporphyrinogen IX  (cytosol)
   Genes: hemN

43. 5'-deoxyadenosine nuclosidase
   5'-Deoxyadenosine + H2O -> 5'-deoxyribose + Adenine  (cytosol)
   Genes: mtn

44. Protoporphyrinogen oxidase (anaerobic), EC 1.3.3.4
   3 Fumarate + Protoporphyrinogen IX -> Protoporphyrin + 3 Succinate  (cytosol)
   Genes: hemG

45. Ferrochelatase, EC 4.99.1.1
   Fe2+ + Protoporphyrin -> 2 H+ + Protoheme C34H30FeN4O4  (cytosol)
   Genes: hemH

46. O-Phospho-4-hydroxy-L-threonine:2-oxoglutarate aminotransferase, EC 2.6.1.52
   L-Glutamate + 2-Oxo-3-hydroxy-4-phosphobutanoate <-> 2-Oxoglutarate + O-Phospho-4-hydroxy-L-threonine  (cytosol)
   Genes: serC

47. 2-succinyl-5-enolpyruvyl-6-hydroxy-3-cyclohexene-1-carboxylate synthase, EC 2.2.1.9
   2-Oxoglutarate + H+ + Isochorismate -> 2-succinyl-5-enolpyruvyl-6-hydroxy-3-cyclohexene-1-carboxylate + CO2  (cytosol)
   Genes: menD

48. 2-succinyl-6-hydroxy-2,4-cyclohexadiene 1-carboxylate synthase, EC 4.2.99.20
   2-succinyl-5-enolpyruvyl-6-hydroxy-3-cyclohexene-1-carboxylate -> 2-Succinyl-6-hydroxy-2,4-cyclohexadiene-1-carboxylate + Pyruvate  (cytosol)
   Genes: menH

49. O-succinylbenzoate-CoA synthase, EC 4.2.1.113
   2-Succinyl-6-hydroxy-2,4-cyclohexadiene-1-carboxylate -> H2O + O-Succinylbenzoate  (cytosol)
   Genes: menC

50. O-succinylbenzoate-CoA ligase, EC 6.2.1.26
   ATP C10H12N5O13P3 + Coenzyme A + O-Succinylbenzoate -> AMP C10H12N5O7P + Diphosphate + O-Succinylbenzoyl-CoA  (cytosol)
   Genes: menE

51. 1,4-dihydroxy-2-napthoyl-CoA synthase
   H+ + O-Succinylbenzoyl-CoA -> 1,4-dihydroxy-2-napthoyl-CoA + H2O  (cytosol)
   Genes: menB

52. 1,4-dihydroxy-2-napthoyl-CoA thioesterase
   1,4-dihydroxy-2-napthoyl-CoA + H2O -> 1,4-Dihydroxy-2-naphthoate + Coenzyme A + H+  (cytosol)
   Genes: ybgC

53. 4-Hydroxy-L-threonine synthase, EC 4.2.3, 4.2.3.1
   H2O + O-Phospho-4-hydroxy-L-threonine -> 4-Hydroxy-L-threonine + Phosphate  (cytosol)
   Genes: thrC

54. Aspartate 1-decarboxylase, EC 4.1.1.11, 4.1.1.15
   L-Aspartate + H+ -> Beta-Alanine + CO2  (cytosol)
   Genes: panD

55. Pantothenate synthase, EC 6.3.2.1
   Beta-Alanine + ATP C10H12N5O13P3 + (R)-Pantoate -> AMP C10H12N5O7P + H+ + (R)-Pantothenate + Diphosphate  (cytosol)
   Genes: panC

56. Pantothenate kinase, EC 2.7.1.33
   ATP C10H12N5O13P3 + (R)-Pantothenate -> ADP C10H12N5O10P2 + D-4'-Phosphopantothenate + H+  (cytosol)
   Genes: coaA

57. Phosphopantothenate-cysteine ligase, EC 6.3.2.5
   D-4'-Phosphopantothenate + CTP C9H12N3O14P3 + L-Cysteine -> N-((R)-4-Phosphopantothenoyl)-L-cysteine + CMP C9H12N3O8P + H+ + Diphosphate  (cytosol)
   Genes: dfp

58. Phosphopantothenoylcysteine decarboxylase, EC 4.1.1.36
   N-((R)-4-Phosphopantothenoyl)-L-cysteine + H+ -> CO2 + Pantetheine 4'-phosphate  (cytosol)
   Genes: dfp

59. Pantetheine-phosphate adenylyltransferase, EC 2.7.7.3
   ATP C10H12N5O13P3 + H+ + Pantetheine 4'-phosphate -> Dephospho-CoA + Diphosphate  (cytosol)
   Genes: coaD

60. Dephospho-CoA kinase, EC 2.7.1.24
   ATP C10H12N5O13P3 + Dephospho-CoA -> ADP C10H12N5O10P2 + Coenzyme A + H+  (cytosol)
   Genes: coaE

61. Triphosphoribosyl-dephospho-CoA synthase, EC 2.4.2.52
   ATP C10H12N5O13P3 + Dephospho-CoA -> 2'-(5''-triphosphoribosyl)-3'-dephospho-CoA + Adenine  (cytosol)
   Genes: citG

62. L-aspartate oxidase, EC 1.4.3.16
   L-Aspartate + O2 -> H+ + Hydrogen peroxide + Iminoaspartate  (cytosol)
   Genes: nadB

63. Quinolinate synthase, EC 2.5.1.72
   Dihydroxyacetone phosphate + Iminoaspartate -> 2 H2O + Phosphate + Quinolinate  (cytosol)
   Genes: nadA

64. Nicotinate-nucleotide diphosphorylase (carboxylating), EC 2.4.2.19
   2 H+ + 5-Phospho-alpha-D-ribose 1-diphosphate + Quinolinate -> CO2 + Nicotinate D-ribonucleotide + Diphosphate  (cytosol)
   Genes: nadC

65. Cobinamide adenyltransferase, EC 2.5.1.17
   ATP C10H12N5O13P3 + Cobinamide + H+ <-> Adenosyl cobinamide + Inorganic triphosphate  (cytosol)
   Genes: btuR

66. Adenosyl cobinamide kinase, EC 2.7.1.156
   Adenosyl cobinamide + ATP C10H12N5O13P3 -> Adenosyl cobinamide phosphate + ADP C10H12N5O10P2 + H+  (cytosol)
   Genes: cobU

67. Adenosyl cobinamide phosphate guanyltransferase, EC 2.7.7.62
   Adenosyl cobinamide phosphate + GTP C10H12N5O14P3 + H+ -> Adenosine-GDP-cobinamide + Diphosphate  (cytosol)
   Genes: cobU

68. Cob(I)alamin adenosyltransferase, EC 2.5.1.17
   ATP C10H12N5O13P3 + Cob(I)alamin + H+ <-> Adenosylcobalamin + Inorganic triphosphate  (cytosol)
   Genes: btuR

69. 7-cyano-7-carbaguanine synthase, EC 6.3.4.20
   ATP C10H12N5O13P3 + 7-deaza-7-carboxyguanine + Ammonium -> ADP C10H12N5O10P2 + H+ + H2O + Phosphate + 7-cyano-7-carbaguanine  (cytosol)
   Genes: queC

70. Chorismate pyruvate lyase, EC 4.1.3.40
   Chorismate -> 4-Hydroxybenzoate + Pyruvate  (cytosol)
   Genes: ubiC

71. Cyclic pyranopterin monophosphate synthase, EC 4.1.99.18
   GTP C10H12N5O14P3 + H2O -> Cyclic pyranopterin monophosphate + Diphosphate  (cytosol)
   Genes: moaA and moaC

72. Molybdopterin synthase
   Copper + Cyclic pyranopterin monophosphate + 2 MoaD Protein with thiocarboxylate -> 5 H+ + 2 MoaD Protein with carboxylate + Molybdopterin  (cytosol)
   Genes: moaD and moaE

73. Molybdopterin synthase sulfurylase
   ATP C10H12N5O13P3 + H+ + MoaD Protein with carboxylate -> MoaD Protein with bound AMP + Diphosphate  (cytosol)
   Genes: moeB

74. MoaD sulfuration (nadh, assumed)
   MoaD Protein with bound AMP + Nicotinamide adenine dinucleotide - reduced + IscS with bound sulfur -> AMP C10H12N5O7P + MoaD Protein with thiocarboxylate + Nicotinamide adenine dinucleotide + IscS sulfur acceptor protein  (cytosol)
   Genes: moaD and iscS

75. ISC Cysteine desulfuration
   L-Cysteine + IscS sulfur acceptor protein -> L-Alanine + IscS with bound sulfur  (cytosol)
   Genes: iscS

76. 8-amino-7-oxononanoate synthase, EC 2.3.1.47
   L-Alanine + Pimeloyl-[acyl-carrier protein] -> 8-Amino-7-oxononanoate + Acyl carrier protein + CO2  (cytosol)
   Genes: bioF

77. Adenosylmethionine-8-amino-7-oxononanoate transaminase, EC 2.6.1.62
   8-Amino-7-oxononanoate + S-Adenosyl-L-methionine <-> S-Adenosyl-4-methylthio-2-oxobutanoate + 7,8-Diaminononanoate  (cytosol)
   Genes: bioA

78. Dethiobiotin synthase, EC 6.3.3.3
   ATP C10H12N5O13P3 + 7,8-Diaminononanoate + CO2 -> ADP C10H12N5O10P2 + Dethiobiotin + 3 H+ + Phosphate  (cytosol)
   Genes: bioD

79. Biotin synthase
   [2Fe-2S] iron-sulfur cluster + S-Adenosyl-L-methionine + Dethiobiotin -> [2Fe-1S] desulfurated iron-sulfur cluster + 5'-Deoxyadenosine + Biotin + H+ + L-Methionine  (cytosol)
   Genes: bioB

80. ISC [2Fe-2S] regeneration
   [2Fe-1S] desulfurated iron-sulfur cluster + IscS with bound sulfur + IscU scaffold protein -> 4 H+ + IscS sulfur acceptor protein + IscU with bound [2Fe-2S] cluster  (cytosol)
   Genes: iscU and iscS

81. ISC [2Fe-2S] Synthesis II
   Flavin adenine dinucleotide reduced + 2 Fe2+ + 2 IscS with bound sulfur + IscU with bound [2Fe-2S] cluster -> Flavin adenine dinucleotide oxidized + 6 H+ + 2 IscS sulfur acceptor protein + IscU with two bound [2Fe-2S] clusters  (cytosol)
   Genes: iscU and iscS and cyaY

82. ISC [4Fe-4S] Reduction
   Flavin adenine dinucleotide reduced + 2 H+ + IscU with two bound [2Fe-2S] clusters -> Flavin adenine dinucleotide oxidized + IscU with bound [4Fe-4S] cluster  (cytosol)
   Genes: iscU

83. ISC [4Fe-4S] Transfer
   4 H+ + IscU with bound [4Fe-4S] cluster -> [4Fe-4S] iron-sulfur cluster + IscU scaffold protein  (cytosol)
   Genes: iscA and iscU

84. Lipoate synthase
   [4Fe-4S] iron-sulfur cluster + 2 S-Adenosyl-L-methionine + Octanoate (protein bound) + H+ + Nicotinamide adenine dinucleotide -> [2Fe-2S] iron-sulfur cluster + 2 Fe2+ + 2 5'-Deoxyadenosine + Lipoate (protein bound) + 2 L-Methionine + Nicotinamide adenine dinucleotide - reduced  (cytosol)
   Genes: lipA

85. Iron-sulfur cluster repair
   [3Fe-4S] damaged iron-sulfur cluster + Fe2+ -> [4Fe-4S] iron-sulfur cluster  (cytosol)
   Genes: ytfE

86. ISC [2Fe-2S] Synthesis
   Flavin adenine dinucleotide reduced + 2 Fe2+ + 2 IscS with bound sulfur + IscU scaffold protein -> Flavin adenine dinucleotide oxidized + 6 H+ + 2 IscS sulfur acceptor protein + IscU with bound [2Fe-2S] cluster  (cytosol)
   Genes: iscU and iscS and cyaY

87. ISC [2Fe-2S] Transfer
   4 H+ + IscU with bound [2Fe-2S] cluster -> [2Fe-2S] iron-sulfur cluster + IscU scaffold protein  (cytosol)
   Genes: iscA and iscU

88. SUF [2Fe-2S] regeneration
   [2Fe-1S] desulfurated iron-sulfur cluster + ATP C10H12N5O13P3 + H2O + SufBCD scaffold complex + SufSE with bound sulfur -> ADP C10H12N5O10P2 + 5 H+ + Phosphate + SufBCD with bound [2Fe-2S] cluster + SufSE sulfur acceptor complex  (cytosol)
   Genes: sufE and sufS and sufD and sufC and sufB

89. SUF [2Fe-2S] Transfer
   4 H+ + SufBCD with bound [2Fe-2S] cluster -> [2Fe-2S] iron-sulfur cluster + SufBCD scaffold complex  (cytosol)
   Genes: sufD and sufC and sufB and sufA

90. SUF Cysteine desulfuration
   L-Cysteine + SufSE sulfur acceptor complex -> L-Alanine + SufSE with bound sulfur  (cytosol)
   Genes: sufE and sufS

91. Molybdopterin adenylyltransferase, EC 2.7.7.75
   ATP C10H12N5O13P3 + H+ + Molybdopterin -> Adenylated molybdopterin + Diphosphate  (cytosol)
   Genes: mog

92. Bis-molybdenum cofactor synthase
   Molybdenum cofactor + Adenylated molybdopterin -> AMP C10H12N5O7P + Copper + Bis-molybdenum cofactor  (cytosol)
   Genes: moeA

93. Bis-molybdopterin guanine dinucleotide synthase (single GDP)
   Bis-molybdenum cofactor + GTP C10H12N5O14P3 + H+ -> Bis-molybdopterin mono-guanine dinucleotide + Diphosphate  (cytosol)
   Genes: mobA or (mobB and mobA)

94. Bis-molybdopterin guanine dinucleotide synthase
   Bis-molybdopterin mono-guanine dinucleotide + GTP C10H12N5O14P3 + H+ -> Bis-molybdopterin guanine dinucleotide + Diphosphate  (cytosol)
   Genes: mobA or (mobB and mobA)

95. Molybdenum cofactor synthase
   2 H+ + Molybdate + Adenylated molybdopterin -> AMP C10H12N5O7P + Copper + H2O + Molybdenum cofactor  (cytosol)
   Genes: moeA

96. Molybdopterin cytidine dinucleotide synthase
   CTP C9H12N3O14P3 + H+ + Molybdenum cofactor -> Molybdopterin cytosine dinucleotide + Diphosphate  (cytosol)
   Genes: mocA

97. Molybdopterin guanine dinucleotide synthase
   GTP C10H12N5O14P3 + H+ + Molybdenum cofactor -> Molybdopterin guanine dinucleotide + Diphosphate  (cytosol)
   Genes: mobA or (mobB and mobA)

98. 3,4-Dihydroxy-2-butanone-4-phosphate synthase, EC 4.1.99.12
   D-Ribulose 5-phosphate -> 3,4-dihydroxy-2-butanone 4-phosphate + Formate + H+  (cytosol)
   Genes: ribB

99. Riboflavin synthase, EC 2.5.1.78, 2.5.1.9
   4-(1-D-Ribitylamino)-5-aminouracil + 3,4-dihydroxy-2-butanone 4-phosphate -> 6,7-Dimethyl-8-(1-D-ribityl)lumazine + 2 H2O + Phosphate  (cytosol)
   Genes: ribC

100. Riboflavin synthase, EC 2.5.1.9
   2 6,7-Dimethyl-8-(1-D-ribityl)lumazine -> 4-(1-D-Ribitylamino)-5-aminouracil + Riboflavin C17H20N4O6  (cytosol)
   Genes: ribE

101. Flavin reductase, EC 1.5.1.30, 1.5.1.41
   H+ + Nicotinamide adenine dinucleotide phosphate - reduced + Riboflavin C17H20N4O6 -> Nicotinamide adenine dinucleotide phosphate + Reduced riboflavin  (cytosol)
   Genes: fre or (cysI and cysJ)

102. Flavin reductase (NAD), EC 1.5.1.36, 1.5.1.41
   H+ + Nicotinamide adenine dinucleotide - reduced + Riboflavin C17H20N4O6 -> Nicotinamide adenine dinucleotide + Reduced riboflavin  (cytosol)
   Genes: fre

103. Riboflavin kinase, EC 2.7.1.26
   ATP C10H12N5O13P3 + Riboflavin C17H20N4O6 -> ADP C10H12N5O10P2 + FMN C17H19N4O9P + H+  (cytosol)
   Genes: ribF

104. FMN adenylyltransferase, EC 2.7.7.2
   ATP C10H12N5O13P3 + FMN C17H19N4O9P + H+ -> Flavin adenine dinucleotide oxidized + Diphosphate  (cytosol)
   Genes: ribF

105. FMN reductase, EC 1.5.1.-, 1.5.1.36, 1.5.1.39
   FMN C17H19N4O9P + H+ + Nicotinamide adenine dinucleotide - reduced -> Reduced FMN + Nicotinamide adenine dinucleotide  (cytosol)
   Genes: ssuE or fre

106. FMN reductase, EC 1.5.1.-, 1.5.1.38, 1.5.1.39
   FMN C17H19N4O9P + H+ + Nicotinamide adenine dinucleotide phosphate - reduced -> Reduced FMN + Nicotinamide adenine dinucleotide phosphate  (cytosol)
   Genes: ssuE or fre or (cysI and cysJ)

107. Erythrose 4-phosphate dehydrogenase, EC 1.2.1.72
   D-Erythrose 4-phosphate + H2O + Nicotinamide adenine dinucleotide <-> 4-Phospho-D-erythronate + 2 H+ + Nicotinamide adenine dinucleotide - reduced  (cytosol)
   Genes: gapA or epd

108. Erythronate 4-phosphate (4per) dehydrogenase, EC 1.1.1.290
   4-Phospho-D-erythronate + Nicotinamide adenine dinucleotide <-> 2-Oxo-3-hydroxy-4-phosphobutanoate + H+ + Nicotinamide adenine dinucleotide - reduced  (cytosol)
   Genes: pdxB

109. FAD reductase, EC 1.5.1.36, 1.5.1.37, 1.5.1.45
   Flavin adenine dinucleotide oxidized + H+ + Nicotinamide adenine dinucleotide - reduced -> Flavin adenine dinucleotide reduced + Nicotinamide adenine dinucleotide  (cytosol)
   Genes: fre

110. Fe(III) reduction
   Flavin adenine dinucleotide reduced + 2 Iron (Fe3+) -> Flavin adenine dinucleotide oxidized + 2 Fe2+ + 2 H+  (cytosol)
   Genes: fre

111. Glutathione oxidoreductase, EC 1.8.1.7
   Oxidized glutathione + H+ + Nicotinamide adenine dinucleotide phosphate - reduced <-> 2 Reduced glutathione + Nicotinamide adenine dinucleotide phosphate  (cytosol)
   Genes: gor

112. Glutathione hydralase (periplasmic), EC 3.4.19, 3.4.19.13
   Reduced glutathione + H2O -> Cys Gly C5H10N2O3S + L-Glutamate  (periplasm)
   Genes: ggt

113. GTP cyclohydrolase I, EC 3.5.4.16
   GTP C10H12N5O14P3 + H2O -> 2-Amino-4-hydroxy-6-(erythro-1,2,3-trihydroxypropyl)dihydropteridine triphosphate + Formate + H+  (cytosol)
   Genes: folE

114. Dihydroneopterin triphosphate pyrophosphatase, EC 3.6.1.67
   2-Amino-4-hydroxy-6-(erythro-1,2,3-trihydroxypropyl)dihydropteridine triphosphate + H2O -> Dihydroneopterin monophosphate + H+ + Diphosphate  (cytosol)
   Genes: mutT or nudB

115. Dihydroneopterin monophosphate dephosphorylase, EC 3.6.1, 3.6.1.-
   Dihydroneopterin monophosphate + H2O -> Dihydroneopterin + Phosphate  (cytosol)

116. Dihydroneopterin aldolase reversible, EC 4.1.2.25
   Dihydroneopterin <-> 6-hydroxymethyl dihydropterin + Glycolaldehyde  (cytosol)
   Genes: folB

117. 6-hydroxymethyl-dihydropterin pyrophosphokinase, EC 2.7.6.3
   6-hydroxymethyl dihydropterin + ATP C10H12N5O13P3 -> 6-hydroxymethyl-dihydropterin pyrophosphate + AMP C10H12N5O7P + H+  (cytosol)
   Genes: folK

118. GTP cyclohydrolase II (25drapp), EC 3.5.4.25
   GTP C10H12N5O14P3 + 3 H2O -> 2,5-Diamino-6-(ribosylamino)-4-(3H)-pyrimidinone 5'-phosphate + Formate + 2 H+ + Diphosphate  (cytosol)
   Genes: ribA

119. Diaminohydroxyphosphoribosylaminopryrimidine deaminase (25drapp), EC 3.5.4.26
   2,5-Diamino-6-(ribosylamino)-4-(3H)-pyrimidinone 5'-phosphate + H+ + H2O -> 5-Amino-6-(5'-phosphoribosylamino)uracil + Ammonium  (cytosol)
   Genes: ribD

120. 5-amino-6-(5-phosphoribosylamino)uracil reductase, EC 1.1.1.193
   5-Amino-6-(5'-phosphoribosylamino)uracil + H+ + Nicotinamide adenine dinucleotide phosphate - reduced -> 5-Amino-6-(5'-phosphoribitylamino)uracil + Nicotinamide adenine dinucleotide phosphate  (cytosol)
   Genes: ribD

121. Pyrimidine phosphatase, EC 3.1.3.-, 3.1.3.104
   5-Amino-6-(5'-phosphoribitylamino)uracil + H2O -> 4-(1-D-Ribitylamino)-5-aminouracil + Phosphate  (cytosol)

122. Lipoyl(octanoyl) transferase
   H+ + Octanoyl-ACP (n-C8:0ACP) -> Acyl carrier protein + Octanoate (protein bound)  (cytosol)
   Genes: lipB

123. Isochorismate synthase, EC 5.4.4.2
   Chorismate -> Isochorismate  (cytosol)
   Genes: entC

124. Isochorismatase, EC 3.3.2.1
   H2O + Isochorismate -> 2,3-Dihydro-2,3-dihydroxybenzoate + Pyruvate  (cytosol)
   Genes: entB

125. 2,3-dihydro-2,3-dihydroxybenzoate dehydrogenase, EC 1.3.1.28
   2,3-Dihydro-2,3-dihydroxybenzoate + Nicotinamide adenine dinucleotide <-> 2,3-Dihydroxybenzoate + H+ + Nicotinamide adenine dinucleotide - reduced  (cytosol)
   Genes: entA

126. 2,3-dihydroxybenzoate adenylate synthase, EC 2.7.7.58
   2,3-Dihydroxybenzoate + ATP C10H12N5O13P3 + H+ -> (2,3-Dihydroxybenzoyl)adenylate + Diphosphate  (cytosol)
   Genes: entE

127. Enterochelin synthase
   3 (2,3-Dihydroxybenzoyl)adenylate + 3 L-seryl-AMP -> 6 AMP C10H12N5O7P + Enterochelin + 9 H+  (cytosol)
   Genes: entD

128. Malonyl-CoA methyltransferase
   S-Adenosyl-L-methionine + Malonyl CoA C24H33N7O19P3S -> S-Adenosyl-L-homocysteine + Malonyl-CoA methyl ester  (cytosol)
   Genes: bioC

129. 3-Oxo-glutaryl-[ACP] methyl ester synthase
   Malonyl-[acyl-carrier protein] + Malonyl-CoA methyl ester + H+ -> CO2 + Coenzyme A + 3-Oxo-glutaryl-[acyl-carrier protein] methyl ester  (cytosol)
   Genes: fabH

130. 3-Oxo-glutaryl-[ACP] methyl ester reductase
   3-Oxo-glutaryl-[acyl-carrier protein] methyl ester + H+ + Nicotinamide adenine dinucleotide phosphate - reduced -> 3-Hydroxyglutaryl-[acyl-carrier protein] methyl ester + Nicotinamide adenine dinucleotide phosphate  (cytosol)
   Genes: fabG

131. 3-Oxo-glutaryl-[ACP] methyl ester dehydratase, EC 4.2.1.59
   3-Hydroxyglutaryl-[acyl-carrier protein] methyl ester -> Enoylglutaryl-[acyl-carrier protein] methyl ester + H2O  (cytosol)
   Genes: fabZ

132. Enoylglutaryl-[ACP] methyl ester reductase, EC 1.3.1.10
   Enoylglutaryl-[acyl-carrier protein] methyl ester + H+ + Nicotinamide adenine dinucleotide phosphate - reduced -> Glutaryl-[acyl-carrier protein] methyl ester + Nicotinamide adenine dinucleotide phosphate  (cytosol)
   Genes: fabI

133. 3-Oxo-pimeloyl-[ACP] methyl ester synthase
   Glutaryl-[acyl-carrier protein] methyl ester + Malonyl-[acyl-carrier protein] + H+ -> Acyl carrier protein + CO2 + 3-Oxo-pimeloyl-[acyl-carrier protein] methyl ester  (cytosol)
   Genes: fabB

134. 3-Oxo-pimeloyl-[ACP] methyl ester reductase
   H+ + 3-Oxo-pimeloyl-[acyl-carrier protein] methyl ester + Nicotinamide adenine dinucleotide phosphate - reduced -> 3-Hydroxypimeloyl-[acyl-carrier protein] methyl ester + Nicotinamide adenine dinucleotide phosphate  (cytosol)
   Genes: fabG

135. 3-Oxo-pimeloyl-[ACP] methyl ester dehydratase, EC 4.2.1.59
   3-Hydroxypimeloyl-[acyl-carrier protein] methyl ester -> Enoylpimeloyl-[acyl-carrier protein] methyl ester + H2O  (cytosol)
   Genes: fabZ

136. Enoylpimeloyl-[ACP] methyl ester reductase, EC 1.3.1.10
   Enoylpimeloyl-[acyl-carrier protein] methyl ester + H+ + Nicotinamide adenine dinucleotide phosphate - reduced -> Nicotinamide adenine dinucleotide phosphate + Pimeloyl-[acyl-carrier protein] methyl ester  (cytosol)
   Genes: fabI

137. Pimeloyl-[ACP] methyl ester esterase, EC 3.1.1.85
   H2O + Pimeloyl-[acyl-carrier protein] methyl ester -> Methanol + Pimeloyl-[acyl-carrier protein]  (cytosol)
   Genes: bioH

138. 3-methyl-2-oxobutanoate hydroxymethyltransferase, EC 2.1.2.11
   3-Methyl-2-oxobutanoate + H2O + 5,10-Methylenetetrahydrofolate -> 2-Dehydropantoate + 5,6,7,8-Tetrahydrofolate  (cytosol)
   Genes: panB

139. 2-dehydropantoate 2-reductase, EC 1.1.1.169
   2-Dehydropantoate + H+ + Nicotinamide adenine dinucleotide phosphate - reduced -> (R)-Pantoate + Nicotinamide adenine dinucleotide phosphate  (cytosol)
   Genes: panE or ilvC

140. Nicotinamidase, EC 3.5.1.19
   H2O + Nicotinamide -> Nicotinate + Ammonium  (cytosol)
   Genes: pncA

141. NAD kinase, EC 2.7.1.23
   ATP C10H12N5O13P3 + Nicotinamide adenine dinucleotide -> ADP C10H12N5O10P2 + H+ + Nicotinamide adenine dinucleotide phosphate  (cytosol)
   Genes: nadK

142. NAD synthase (nh3), EC 6.3.1.5, 6.3.5.1
   ATP C10H12N5O13P3 + Deamino-NAD+ + Ammonium -> AMP C10H12N5O7P + H+ + Nicotinamide adenine dinucleotide + Diphosphate  (cytosol)
   Genes: nadE

143. Octanoate non-lipoylated apo domain ligase
   ATP C10H12N5O13P3 + Octanoate (n-C8:0) + H+ -> AMP C10H12N5O7P + Octanoate (protein bound) + Diphosphate  (cytosol)
   Genes: lplA

144. SUF [4Fe-4S] Reduction
   Flavin adenine dinucleotide reduced + 2 H+ + SufBCD with two bound [2Fe-2S] clusters -> Flavin adenine dinucleotide oxidized + SufBCD with bound [4Fe-4S] cluster  (cytosol)
   Genes: sufD and sufC and sufB

145. SUF [4Fe-4S] Transfer
   4 H+ + SufBCD with bound [4Fe-4S] cluster -> [4Fe-4S] iron-sulfur cluster + SufBCD scaffold complex  (cytosol)
   Genes: sufD and sufC and sufB and sufA

146. (L-seryl)adenylate synthase
   ATP C10H12N5O13P3 + H+ + L-Serine <-> Diphosphate + L-seryl-AMP  (cytosol)
   Genes: entF

147. Thiamine kinase, EC 2.7.1.89
   ATP C10H12N5O13P3 + Thiamin -> ADP C10H12N5O10P2 + H+ + Thiamin monophosphate  (cytosol)
   Genes: thiK

148. Thiamine-phosphate kinase, EC 2.7.4.16
   ATP C10H12N5O13P3 + Thiamin monophosphate -> ADP C10H12N5O10P2 + Thiamine diphosphate  (cytosol)
   Genes: thiL

Genes: mtn, cobU, thrC, acpS, acpT, pabC, pabB, pabA, bioA, ubiE, panD, nadB, bioF, btuR, queC, moeA, mobA, mobB, ispE, bioB, ubiC, moaA, moaC, hemN, ribD, ribB, bioD, entA, entE, folA, folM, folC, menA, menB, mutT, nudB, ybgC, folB, coaE, panE, ilvC, folP, dxr, dxs, ispA, ispH, ubiG, gapA, epd, fabI, entD, hemH, fre, cysI, cysJ, ribF, ssuE, hemL, hemA, gltX, ubiA, cyoE, hemC, gor, folK, ggt, folE, ribA, ytfE, lipB, lipA, iscU, iscS, cyaY, iscA, entC, entB, bioC, ispD, fldA, ispG, fldB, ispF, moaD, mocA, panB, mog, moaE, moeB, pncA, nadK, nadC, nadE, fabB, panC, ispB, lplA, fabZ, fabG, fabH, serC, ubiX, ubiD, pdxA, pdxJ, pdxB, bioH, coaA, hemB, dfp, hemG, sufE, sufS, sufD, sufC, sufB, sufA, menD, entF, coaD, menH, cysG, nadA, menE, menC, ribC, thiK, ribE, thiL, citG, ispU, hemX, hemD, hemE

Subsystem: Cofactor and Prosthetic Group Biosynthesis